Cardiolipin Biosynthesis CL(18:3(9Z,12Z,15Z)/20:4(8Z,11Z,14Z,17Z)/20:4(8Z,11Z,14Z,17Z)/20:4(8Z,11Z,14Z,17Z)) (SMP0086593, PW087612)

Organism: Caenorhabditis elegans
Category: Metabolite Pathway / Metabolic

Summary:
Cardiolipin (CL) is an important component of the inner mitochondrial membrane where it constitutes about 20% of the total lipid composition. It is essential for the optimal function of numerous enzymes that are involved in mitochondrial energy metabolism (Wikipedia). Cardiolipin biosynthesis occurs mainly in the mitochondria, but there also exists an alternative synthesis route for CDP-diacylglycerol that takes place in the endoplasmic reticulum. This second route may supplement this pathway. All membrane-localized enzymes are coloured dark green in the image. First, dihydroxyacetone phosphate (or glycerone phosphate) from glycolysis is used by the cytosolic enzyme glycerol-3-phosphate dehydrogenase [NAD(+)] to synthesize sn-glycerol 3-phosphate. Second, the mitochondrial outer membrane enzyme glycerol-3-phosphate acyltransferase esterifies an acyl-group to the sn-1 position of sn-glycerol 3-phosphate to form 1-acyl-sn-glycerol 3-phosphate (lysophosphatidic acid or LPA). Third, the enzyme 1-acyl-sn-glycerol-3-phosphate acyltransferase converts LPA into phosphatidic acid (PA or 1,2-diacyl-sn-glycerol 3-phosphate) by esterifying an acyl-group to the sn-2 position of the glycerol backbone. PA is then transferred to the inner mitochondrial membrane to continue cardiolipin synthesis. Fourth, magnesium-dependent phosphatidate cytidylyltransferase catalyzes the conversion of PA into CDP-diacylglycerol. Fifth, CDP-diacylglycerol--glycerol-3-phosphate 3-phosphatidyltransferase synthesizes phosphatidylglycerophosphate (PGP). Sixth, phosphatidylglycerophosphatase and protein-tyrosine phosphatase dephosphorylates PGP to form phosphatidylglycerol (PG). Last, cardiolipin synthase catalyzes the synthesis of cardiolipin by transferring a phosphatidyl group from a second CDP-diacylglycerol to PG.

Proteins:
Probable glycerol-3-phosphate dehydrogenase 2 (gpdh-2, P34517); Probable cardiolipin synthase (CMP-forming) (crls-1, O01916); Uncharacterized protein (F13D11.3, Q19388); CDP-diacylglycerol--glycerol-3-phosphate 3-phosphatidyltransferase (pgs-1, Q9BL79); Phosphatidate cytidylyltransferase (cdgs-1, P53439); Putative 1-acyl-sn-glycerol-3-phosphate acyltransferase acl-1 (acl-1, Q93841); Probable glycerol-3-phosphate acyltransferase, mitochondrial (acl-6, Q22949)

Metabolites:
CDP-DG(18:3(9Z,12Z,15Z)/20:4(8Z,11Z,14Z,17Z)); CDP-DG(20:4(8Z,11Z,14Z,17Z)/20:4(8Z,11Z,14Z,17Z)); CL(18:3(9Z,12Z,15Z)/20:4(8Z,11Z,14Z,17Z)/20:4(8Z,11Z,14Z,17Z)/20:4(8Z,11Z,14Z,17Z)); Coenzyme A; Cytidine monophosphate; Cytidine triphosphate; Dihydroxyacetone phosphate; Eicosatetraenoyl-CoA; Glycerol 3-phosphate; Hydrogen Ion; LPA(18:3(9Z,12Z,15Z)/0:0); NAD; NADH; PA(18:3(9Z,12Z,15Z)/20:4(8Z,11Z,14Z,17Z)); PG(18:3(9Z,12Z,15Z)/20:4(8Z,11Z,14Z,17Z)); PGP(18:3(9Z,12Z,15Z)/20:4(8Z,11Z,14Z,17Z)); Phosphate; Pyrophosphate; Water; alpha-Linolenoyl-CoA

Reactions:
1. NADH + Dihydroxyacetone phosphate + Hydrogen Ion => NAD + Glycerol 3-phosphate; catalyst: Glycerol-3-phosphate dehydrogenase [NAD(+)], cytoplasmic (gpdh-2)
2. alpha-Linolenoyl-CoA + Glycerol 3-phosphate => Coenzyme A + LPA(18:3(9Z,12Z,15Z)/0:0); catalyst: Probable glycerol-3-phosphate acyltransferase, mitochondrial (acl-6)
3. LPA(18:3(9Z,12Z,15Z)/0:0) + Eicosatetraenoyl-CoA => Coenzyme A + PA(18:3(9Z,12Z,15Z)/20:4(8Z,11Z,14Z,17Z)); catalyst: Putative 1-acyl-sn-glycerol-3-phosphate acyltransferase acl-1 (acl-1)
4. Transport: PA(18:3(9Z,12Z,15Z)/20:4(8Z,11Z,14Z,17Z)) [Mitochondrial Outer Membrane] => PA(18:3(9Z,12Z,15Z)/20:4(8Z,11Z,14Z,17Z)) [Mitochondrial Inner Membrane]
5. Cytidine triphosphate + PA(18:3(9Z,12Z,15Z)/20:4(8Z,11Z,14Z,17Z)) => CDP-DG(18:3(9Z,12Z,15Z)/20:4(8Z,11Z,14Z,17Z)) + Pyrophosphate; catalyst: Phosphatidate cytidylyltransferase (cdgs-1); EC 2.7.7.41
6. CDP-DG(18:3(9Z,12Z,15Z)/20:4(8Z,11Z,14Z,17Z)) + Glycerol 3-phosphate => Cytidine monophosphate + PGP(18:3(9Z,12Z,15Z)/20:4(8Z,11Z,14Z,17Z)); catalyst: CDP-diacylglycerol--glycerol-3-phosphate 3-phosphatidyltransferase (pgs-1); EC 2.7.8.5
7. Water + PGP(18:3(9Z,12Z,15Z)/20:4(8Z,11Z,14Z,17Z)) => Phosphate + PG(18:3(9Z,12Z,15Z)/20:4(8Z,11Z,14Z,17Z)); catalyst: Uncharacterized protein (F13D11.3)
8. CDP-DG(20:4(8Z,11Z,14Z,17Z)/20:4(8Z,11Z,14Z,17Z)) + PG(18:3(9Z,12Z,15Z)/20:4(8Z,11Z,14Z,17Z)) => Cytidine monophosphate + CL(18:3(9Z,12Z,15Z)/20:4(8Z,11Z,14Z,17Z)/20:4(8Z,11Z,14Z,17Z)/20:4(8Z,11Z,14Z,17Z)); catalyst: Probable cardiolipin synthase (CMP-forming) (crls-1)

Linked pathways:
Glycolysis via Dihydroxyacetone phosphate

References:
PMID 22409430, PMID 28978773, PMID 26121959, PMID 7906398, PMID 9851916, PMID 24449268